A KEGG organism pathway
Organism: Streptococcus equi subsp. zooepidemicus ATCC 35246 (Prokaryotes > Bacteria > Bacilli > Streptococcus) (part 1 of 4)
Genes are placed on KEGG's reference pathway by orthology. The organism may not use every step.

Reaction sequence 1:
(1) Acetyl-[acyl-carrier protein] + Malonyl-[acyl-carrier protein] <=> Acetoacetyl-[acp]. Acetyl-[acyl-carrier protein] + Malonyl-[acyl-carrier protein] <=> Acetoacetyl-[acp] + CO2 + Acyl-carrier protein (R04355, EC 2.3.1.179). Catalysed by 3-oxoacyl-[acyl-carrier-protein] synthase II: fabF (SeseC_00482).
(2) Acetoacetyl-[acp] <=> (3R)-3-Hydroxybutanoyl-[acyl-carrier protein]. (3R)-3-Hydroxybutanoyl-[acyl-carrier protein] + NADP+ <=> Acetoacetyl-[acp] + NADPH + H+ (R04533, EC 1.1.1.100). Catalysed by 3-oxoacyl-[acyl-carrier protein] reductase: fabG (SeseC_00481), fabG (SeseC_01995).
(3) (3R)-3-Hydroxybutanoyl-[acyl-carrier protein] <=> But-2-enoyl-[acyl-carrier protein]. (3R)-3-Hydroxybutanoyl-[acyl-carrier protein] <=> But-2-enoyl-[acyl-carrier protein] + H2O (R04428, EC 4.2.1.59). Catalysed by 3-hydroxyacyl-[acyl-carrier-protein] dehydratase: fabZ (SeseC_00484).
(4) But-2-enoyl-[acyl-carrier protein] <=> Butyryl-[acp]. Butyryl-[acp] + NAD+ <=> But-2-enoyl-[acyl-carrier protein] + NADH + H+ (R04429, EC 1.3.1.9). Catalysed by enoyl-[acyl-carrier protein] reductase II: fabK (SeseC_00479).
(5) Butyryl-[acp] + Malonyl-[acyl-carrier protein] <=> 3-Oxohexanoyl-[acp]. Butyryl-[acp] + Malonyl-[acyl-carrier protein] <=> 3-Oxohexanoyl-[acp] + CO2 + Acyl-carrier protein (R04952, EC 2.3.1.179). Catalysed by 3-oxoacyl-[acyl-carrier-protein] synthase II: fabF.
(6) 3-Oxohexanoyl-[acp] <=> (3R)-3-Hydroxyhexanoyl-[acyl-carrier protein]. (3R)-3-Hydroxyhexanoyl-[acyl-carrier protein] + NADP+ <=> 3-Oxohexanoyl-[acp] + NADPH + H+ (R04953, EC 1.1.1.100). Catalysed by 3-oxoacyl-[acyl-carrier protein] reductase: fabG.
(7) (3R)-3-Hydroxyhexanoyl-[acyl-carrier protein] <=> trans-Hex-2-enoyl-[acp]. (3R)-3-Hydroxyhexanoyl-[acyl-carrier protein] <=> trans-Hex-2-enoyl-[acp] + H2O (R04954, EC 4.2.1.59). Catalysed by 3-hydroxyacyl-[acyl-carrier-protein] dehydratase: fabZ.
(8) trans-Hex-2-enoyl-[acp] <=> Hexanoyl-[acp]. Hexanoyl-[acp] + NAD+ <=> trans-Hex-2-enoyl-[acp] + NADH + H+ (R04955, EC 1.3.1.9). Catalysed by enoyl-[acyl-carrier protein] reductase II: fabK.
(9) Hexanoyl-[acp] + Malonyl-[acyl-carrier protein] <=> 3-Oxooctanoyl-[acp]. Hexanoyl-[acp] + Malonyl-[acyl-carrier protein] <=> 3-Oxooctanoyl-[acp] + CO2 + Acyl-carrier protein (R04957, EC 2.3.1.179). Catalysed by 3-oxoacyl-[acyl-carrier-protein] synthase II: fabF.
(10) 3-Oxooctanoyl-[acp] <=> (3R)-3-Hydroxyoctanoyl-[acyl-carrier protein]. (3R)-3-Hydroxyoctanoyl-[acyl-carrier protein] + NADP+ <=> 3-Oxooctanoyl-[acp] + NADPH + H+ (R04536, EC 1.1.1.100). Catalysed by 3-oxoacyl-[acyl-carrier protein] reductase: fabG.
(11) (3R)-3-Hydroxyoctanoyl-[acyl-carrier protein] <=> trans-Oct-2-enoyl-[acp]. (3R)-3-Hydroxyoctanoyl-[acyl-carrier protein] <=> trans-Oct-2-enoyl-[acp] + H2O (R04537, EC 4.2.1.59). Catalysed by 3-hydroxyacyl-[acyl-carrier-protein] dehydratase: fabZ.
(12) trans-Oct-2-enoyl-[acp] <=> Octanoyl-[acp]. Octanoyl-[acp] + NAD+ <=> trans-Oct-2-enoyl-[acp] + NADH + H+ (R04958, EC 1.3.1.9). Catalysed by enoyl-[acyl-carrier protein] reductase II: fabK.
(13) Octanoyl-[acp] + Malonyl-[acyl-carrier protein] <=> 3-Oxodecanoyl-[acp]. Octanoyl-[acp] + Malonyl-[acyl-carrier protein] <=> 3-Oxodecanoyl-[acp] + CO2 + Acyl-carrier protein (R04960, EC 2.3.1.179). Catalysed by 3-oxoacyl-[acyl-carrier-protein] synthase II: fabF.
(14) 3-Oxodecanoyl-[acp] <=> (3R)-3-Hydroxydecanoyl-[acyl-carrier protein]. (3R)-3-Hydroxydecanoyl-[acyl-carrier protein] + NADP+ <=> 3-Oxodecanoyl-[acp] + NADPH (R04534, EC 1.1.1.100). Catalysed by 3-oxoacyl-[acyl-carrier protein] reductase: fabG.
(15) (3R)-3-Hydroxydecanoyl-[acyl-carrier protein] <=> trans-Dec-2-enoyl-[acp]. (3R)-3-Hydroxydecanoyl-[acyl-carrier protein] <=> trans-Dec-2-enoyl-[acp] + H2O (R04535, EC 4.2.1.59). Catalysed by 3-hydroxyacyl-[acyl-carrier-protein] dehydratase: fabZ.
(16) trans-Dec-2-enoyl-[acp] <=> Decanoyl-[acp]. Decanoyl-[acp] + NAD+ <=> trans-Dec-2-enoyl-[acp] + NADH + H+ (R04961, EC 1.3.1.9). Catalysed by enoyl-[acyl-carrier protein] reductase II: fabK.
(17) Decanoyl-[acp] + Malonyl-[acyl-carrier protein] <=> 3-Oxododecanoyl-[acp]. Decanoyl-[acp] + Malonyl-[acyl-carrier protein] <=> 3-Oxododecanoyl-[acp] + CO2 + Acyl-carrier protein (R04963, EC 2.3.1.179). Catalysed by 3-oxoacyl-[acyl-carrier-protein] synthase II: fabF.
(18) 3-Oxododecanoyl-[acp] <=> (3R)-3-Hydroxydodecanoyl-[acyl-carrier protein]. (3R)-3-Hydroxydodecanoyl-[acyl-carrier protein] + NADP+ <=> 3-Oxododecanoyl-[acp] + NADPH + H+ (R04964, EC 1.1.1.100). Catalysed by 3-oxoacyl-[acyl-carrier protein] reductase: fabG.
(19) (3R)-3-Hydroxydodecanoyl-[acyl-carrier protein] <=> trans-Dodec-2-enoyl-[acp]. (3R)-3-Hydroxydodecanoyl-[acyl-carrier protein] <=> trans-Dodec-2-enoyl-[acp] + H2O (R04965, EC 4.2.1.59). Catalysed by 3-hydroxyacyl-[acyl-carrier-protein] dehydratase: fabZ.
(20) trans-Dodec-2-enoyl-[acp] <=> Dodecanoyl-[acyl-carrier protein]. Dodecanoyl-[acyl-carrier protein] + NAD+ <=> trans-Dodec-2-enoyl-[acp] + NADH + H+ (R04724, EC 1.3.1.9). Catalysed by enoyl-[acyl-carrier protein] reductase II: fabK.
(21) Dodecanoyl-[acyl-carrier protein] + Malonyl-[acyl-carrier protein] <=> 3-Oxotetradecanoyl-[acp]. Dodecanoyl-[acyl-carrier protein] + Malonyl-[acyl-carrier protein] <=> 3-Oxotetradecanoyl-[acp] + CO2 + Acyl-carrier protein (R04726, EC 2.3.1.179). Catalysed by 3-oxoacyl-[acyl-carrier-protein] synthase II: fabF.
(22) 3-Oxotetradecanoyl-[acp] <=> (3R)-3-Hydroxytetradecanoyl-[acyl-carrier protein]. (3R)-3-Hydroxytetradecanoyl-[acyl-carrier protein] + NADP+ <=> 3-Oxotetradecanoyl-[acp] + NADPH + H+ (R04566, EC 1.1.1.100). Catalysed by 3-oxoacyl-[acyl-carrier protein] reductase: fabG.
(23) (3R)-3-Hydroxytetradecanoyl-[acyl-carrier protein] <=> trans-Tetradec-2-enoyl-[acp]. (3R)-3-Hydroxytetradecanoyl-[acyl-carrier protein] <=> trans-Tetradec-2-enoyl-[acp] + H2O (R04568, EC 4.2.1.59). Catalysed by 3-hydroxyacyl-[acyl-carrier-protein] dehydratase: fabZ.
(24) trans-Tetradec-2-enoyl-[acp] <=> Tetradecanoyl-[acp]. Tetradecanoyl-[acp] + NAD+ <=> trans-Tetradec-2-enoyl-[acp] + NADH + H+ (R04966, EC 1.3.1.9). Catalysed by enoyl-[acyl-carrier protein] reductase II: fabK.
(25) Tetradecanoyl-[acp] + Malonyl-[acyl-carrier protein] <=> 3-Oxohexadecanoyl-[acp]. Tetradecanoyl-[acp] + Malonyl-[acyl-carrier protein] <=> 3-Oxohexadecanoyl-[acp] + CO2 + Acyl-carrier protein (R04968, EC 2.3.1.179). Catalysed by 3-oxoacyl-[acyl-carrier-protein] synthase II: fabF.
(26) 3-Oxohexadecanoyl-[acp] <=> (3R)-3-Hydroxypalmitoyl-[acyl-carrier protein]. (3R)-3-Hydroxypalmitoyl-[acyl-carrier protein] + NADP+ <=> 3-Oxohexadecanoyl-[acp] + NADPH + H+ (R04543, EC 1.1.1.100). Catalysed by 3-oxoacyl-[acyl-carrier protein] reductase: fabG.
(27) (3R)-3-Hydroxypalmitoyl-[acyl-carrier protein] <=> trans-Hexadec-2-enoyl-[acp]. (3R)-3-Hydroxypalmitoyl-[acyl-carrier protein] <=> trans-Hexadec-2-enoyl-[acp] + H2O (R04544, EC 4.2.1.59). Catalysed by 3-hydroxyacyl-[acyl-carrier-protein] dehydratase: fabZ.
(28) trans-Hexadec-2-enoyl-[acp] <=> Hexadecanoyl-[acp]. Hexadecanoyl-[acp] + NAD+ <=> trans-Hexadec-2-enoyl-[acp] + NADH + H+ (R04969, EC 1.3.1.9). Catalysed by enoyl-[acyl-carrier protein] reductase II: fabK.

Reaction sequence 2:
(1) 5-Phospho-alpha-D-ribose 1-diphosphate + L-Glutamine <=> 5-Phosphoribosylamine. 5-Phosphoribosylamine + Diphosphate + L-Glutamate <=> L-Glutamine + 5-Phospho-alpha-D-ribose 1-diphosphate + H2O (R01072, EC 2.4.2.14). Catalysed by amidophosphoribosyltransferase: purF (SeseC_00030).
(2) 5-Phosphoribosylamine <=> 5'-Phosphoribosylglycinamide. ATP + 5-Phosphoribosylamine + Glycine <=> ADP + Orthophosphate + 5'-Phosphoribosylglycinamide (R04144, EC 6.3.4.13). Catalysed by phosphoribosylamine---glycine ligase: purD (SeseC_00037).
(3) 5'-Phosphoribosylglycinamide <=> 5'-Phosphoribosyl-N-formylglycinamide. 10-Formyltetrahydrofolate + 5'-Phosphoribosylglycinamide <=> Tetrahydrofolate + 5'-Phosphoribosyl-N-formylglycinamide (R04325, EC 2.1.2.2). Catalysed by phosphoribosylglycinamide formyltransferase 1: purN (SeseC_00033).
(4) 5'-Phosphoribosyl-N-formylglycinamide <=> 2-(Formamido)-N1-(5'-phosphoribosyl)acetamidine. ATP + 5'-Phosphoribosyl-N-formylglycinamide + L-Glutamine + H2O <=> ADP + Orthophosphate + 2-(Formamido)-N1-(5'-phosphoribosyl)acetamidine + L-Glutamate (R04463, EC 6.3.5.3). Catalysed by phosphoribosylformylglycinamidine synthase: purL (SeseC_00029).
(5) 2-(Formamido)-N1-(5'-phosphoribosyl)acetamidine <=> Aminoimidazole ribotide. ATP + 2-(Formamido)-N1-(5'-phosphoribosyl)acetamidine <=> ADP + Orthophosphate + Aminoimidazole ribotide (R04208, EC 6.3.3.1). Catalysed by phosphoribosylformylglycinamidine cyclo-ligase: purM (SeseC_00031).
(6) Aminoimidazole ribotide <=> 5-Carboxyamino-1-(5-phospho-D-ribosyl)imidazole. ATP + Aminoimidazole ribotide + HCO3- <=> ADP + Orthophosphate + 5-Carboxyamino-1-(5-phospho-D-ribosyl)imidazole (R07404, EC 6.3.4.18). Catalysed by 5-(carboxyamino)imidazole ribonucleotide synthase: purK (SeseC_00040).
(7) 5-Carboxyamino-1-(5-phospho-D-ribosyl)imidazole <=> 1-(5-Phospho-D-ribosyl)-5-amino-4-imidazolecarboxylate (R07405, EC 5.4.99.18). Catalysed by 5-(carboxyamino)imidazole ribonucleotide mutase: purE (SeseC_00039).
(8) 1-(5-Phospho-D-ribosyl)-5-amino-4-imidazolecarboxylate <=> 1-(5'-Phosphoribosyl)-5-amino-4-(N-succinocarboxamide)-imidazole. ATP + 1-(5-Phospho-D-ribosyl)-5-amino-4-imidazolecarboxylate + L-Aspartate <=> ADP + Orthophosphate + 1-(5'-Phosphoribosyl)-5-amino-4-(N-succinocarboxamide)-imidazole (R04591, EC 6.3.2.6). Catalysed by phosphoribosylaminoimidazole-succinocarboxamide synthase: purC (SeseC_00028).
(9) 1-(5'-Phosphoribosyl)-5-amino-4-(N-succinocarboxamide)-imidazole <=> 1-(5'-Phosphoribosyl)-5-amino-4-imidazolecarboxamide. 1-(5'-Phosphoribosyl)-5-amino-4-(N-succinocarboxamide)-imidazole <=> Fumarate + 1-(5'-Phosphoribosyl)-5-amino-4-imidazolecarboxamide (R04559, EC 4.3.2.2). Catalysed by adenylosuccinate lyase: purB (SeseC_00043).
(10) 1-(5'-Phosphoribosyl)-5-amino-4-imidazolecarboxamide <=> 1-(5'-Phosphoribosyl)-5-formamido-4-imidazolecarboxamide. 10-Formyltetrahydrofolate + 1-(5'-Phosphoribosyl)-5-amino-4-imidazolecarboxamide <=> Tetrahydrofolate + 1-(5'-Phosphoribosyl)-5-formamido-4-imidazolecarboxamide (R04560, EC 2.1.2.3). Catalysed by phosphoribosylaminoimidazolecarboxamide formyltransferase / IMP cyclohydrolase: purH (SeseC_00034).
(11) 1-(5'-Phosphoribosyl)-5-formamido-4-imidazolecarboxamide <=> IMP. IMP + H2O <=> 1-(5'-Phosphoribosyl)-5-formamido-4-imidazolecarboxamide (R01127, EC 3.5.4.10). Catalysed by phosphoribosylaminoimidazolecarboxamide formyltransferase / IMP cyclohydrolase: purH.

Reaction sequence 3:
(1) alpha-D-Glucose <=> alpha-D-Glucose 6-phosphate. ATP + alpha-D-Glucose <=> ADP + alpha-D-Glucose 6-phosphate (R01786, EC 2.7.1.2). Catalysed by glucokinase: glk (SeseC_00709).
(2) alpha-D-Glucose 6-phosphate <=> D-Fructose 6-phosphate (R13199, EC 5.3.1.9). Catalysed by glucose-6-phosphate isomerase: gpi (SeseC_00235).
(3) D-Fructose 6-phosphate <=> D-Fructose 1,6-bisphosphate. ATP + D-Fructose 6-phosphate <=> ADP + D-Fructose 1,6-bisphosphate (R00756, EC 2.7.1.11). Catalysed by 6-phosphofructokinase 1: pfk (SeseC_01167).
(4) D-Fructose 1,6-bisphosphate <=> Glycerone phosphate + D-Glyceraldehyde 3-phosphate (R01068, EC 4.1.2.13). Catalysed by fructose-bisphosphate aldolase, class II: fbaA (SeseC_02318).
(5) Glycerone phosphate <=> D-Glyceraldehyde 3-phosphate. D-Glyceraldehyde 3-phosphate <=> Glycerone phosphate (R01015, EC 5.3.1.1). Catalysed by triosephosphate isomerase (TIM): tpiA (SeseC_01706).
(6) D-Glyceraldehyde 3-phosphate <=> 3-Phospho-D-glyceroyl phosphate. D-Glyceraldehyde 3-phosphate + Orthophosphate + NAD+ <=> 3-Phospho-D-glyceroyl phosphate + NADH + H+ (R01061, EC 1.2.1.12). Catalysed by glyceraldehyde 3-phosphate dehydrogenase (phosphorylating): gapA (SeseC_00324).
(7) 3-Phospho-D-glyceroyl phosphate <=> 3-Phospho-D-glycerate. ATP + 3-Phospho-D-glycerate <=> ADP + 3-Phospho-D-glyceroyl phosphate (R01512, EC 2.7.2.3). Catalysed by phosphoglycerate kinase: pgk (SeseC_00326).
(8) 3-Phospho-D-glycerate <=> 2-Phospho-D-glycerate. 2-Phospho-D-glycerate <=> 3-Phospho-D-glycerate (R01518, EC 5.4.2.11). Catalysed by 2,3-bisphosphoglycerate-dependent phosphoglycerate mutase: gpmA (SeseC_00766), SeseC_02449.
(9) 2-Phospho-D-glycerate <=> Phosphoenolpyruvate. 2-Phospho-D-glycerate <=> Phosphoenolpyruvate + H2O (R00658, EC 4.2.1.11). Catalysed by enolase 1/2/3: eno (SeseC_01044).
(10) Phosphoenolpyruvate <=> Pyruvate. ATP + Pyruvate <=> ADP + Phosphoenolpyruvate (R00200, EC 2.7.1.40). Catalysed by pyruvate kinase: pyk (SeseC_01168).

Reaction sequence 4:
(1) ADP <=> dADP. dADP + Thioredoxin disulfide + H2O <=> Thioredoxin + ADP (R02017, EC 1.17.4.1). Catalysed by ribonucleoside-diphosphate reductase alpha chain: nrdA (SeseC_00636), nrdA (SeseC_01030); ribonucleoside-diphosphate reductase beta chain: nrdB (SeseC_00634), nrdB (SeseC_01029).
(2) dADP <=> dATP. ATP + dADP <=> ADP + dATP (R01137, EC 2.7.4.6). Catalysed by nucleoside-diphosphate kinase: ndk (SeseC_01404).
(3) New starting compound: GDP <=> dGDP. dGDP + Thioredoxin disulfide + H2O <=> GDP + Thioredoxin (R02019, EC 1.17.4.1). Catalysed by ribonucleoside-diphosphate reductase alpha chain: nrdA; ribonucleoside-diphosphate reductase beta chain: nrdB.
(4) dGDP <=> dGTP. ATP + dGDP <=> ADP + dGTP (R01857, EC 2.7.4.6). Catalysed by nucleoside-diphosphate kinase: ndk.
(5) New starting compound: CDP <=> dCDP. dCDP + Thioredoxin disulfide + H2O <=> Thioredoxin + CDP (R02024, EC 1.17.4.1). Catalysed by ribonucleoside-diphosphate reductase alpha chain: nrdA; ribonucleoside-diphosphate reductase beta chain: nrdB.
(6) dCDP <=> dCTP. ATP + dCDP <=> ADP + dCTP (R02326, EC 2.7.4.6). Catalysed by nucleoside-diphosphate kinase: ndk.
(7) New starting compound: UDP <=> dUDP. dUDP + Thioredoxin disulfide + H2O <=> Thioredoxin + UDP (R02018, EC 1.17.4.1). Catalysed by ribonucleoside-diphosphate reductase alpha chain: nrdA; ribonucleoside-diphosphate reductase beta chain: nrdB.
(8) dUDP <=> dUTP. ATP + dUDP <=> ADP + dUTP (R02331, EC 2.7.4.6). Catalysed by nucleoside-diphosphate kinase: ndk.

Reaction sequence 5:
(1) D-Fructose 6-phosphate <=> D-Glucosamine 6-phosphate. L-Glutamine + D-Fructose 6-phosphate <=> L-Glutamate + D-Glucosamine 6-phosphate (R00768, EC 2.6.1.16). Catalysed by glutamine---fructose-6-phosphate transaminase (isomerizing): glmS (SeseC_01170).
(2) D-Glucosamine 6-phosphate <=> alpha-D-Glucosamine 1-phosphate. alpha-D-Glucosamine 1-phosphate <=> D-Glucosamine 6-phosphate (R02060, EC 5.4.2.10). Catalysed by phosphoglucosamine mutase: glmM (SeseC_01569).
(3) alpha-D-Glucosamine 1-phosphate <=> N-Acetyl-alpha-D-glucosamine 1-phosphate. Acetyl-CoA + alpha-D-Glucosamine 1-phosphate <=> CoA + N-Acetyl-alpha-D-glucosamine 1-phosphate (R05332, EC 2.3.1.157). Catalysed by bifunctional UDP-N-acetylglucosamine pyrophosphorylase / glucosamine-1-phosphate N-acetyltransferase: glmU (SeseC_00234), glmU (SeseC_01989).
(4) N-Acetyl-alpha-D-glucosamine 1-phosphate <=> UDP-N-acetyl-alpha-D-glucosamine. UTP + N-Acetyl-alpha-D-glucosamine 1-phosphate <=> Diphosphate + UDP-N-acetyl-alpha-D-glucosamine (R00416, EC 2.7.7.23). Catalysed by bifunctional UDP-N-acetylglucosamine pyrophosphorylase / glucosamine-1-phosphate N-acetyltransferase: glmU.
(5) UDP-N-acetyl-alpha-D-glucosamine <=> UDP-N-acetyl-3-(1-carboxyvinyl)-D-glucosamine. Phosphoenolpyruvate + UDP-N-acetyl-alpha-D-glucosamine <=> UDP-N-acetyl-3-(1-carboxyvinyl)-D-glucosamine + Orthophosphate (R00660, EC 2.5.1.7). Catalysed by UDP-N-acetylglucosamine 1-carboxyvinyltransferase: murA (SeseC_00830), murA (SeseC_01072).
(6) UDP-N-acetyl-3-(1-carboxyvinyl)-D-glucosamine <=> UDP-N-acetylmuramate. UDP-N-acetylmuramate + NAD+ <=> UDP-N-acetyl-3-(1-carboxyvinyl)-D-glucosamine + NADH + H+ (R03191, EC 1.3.1.98). Catalysed by UDP-N-acetylmuramate dehydrogenase: murB (SeseC_01392). Alternatively: UDP-N-acetylmuramate + NADP+ <=> UDP-N-acetyl-3-(1-carboxyvinyl)-D-glucosamine + NADPH + H+ (R03192, EC 1.3.1.98). Catalysed by UDP-N-acetylmuramate dehydrogenase: murB.

Reaction sequence 6:
(1) L-Aspartate <=> 4-Phospho-L-aspartate. ATP + L-Aspartate <=> ADP + 4-Phospho-L-aspartate (R00480, EC 2.7.2.4). Catalysed by aspartate kinase: lysC (SeseC_02334).
(2) 4-Phospho-L-aspartate <=> L-Aspartate 4-semialdehyde. L-Aspartate 4-semialdehyde + Orthophosphate + NADP+ <=> 4-Phospho-L-aspartate + NADPH + H+ (R02291, EC 1.2.1.11). Catalysed by aspartate-semialdehyde dehydrogenase: asd (SeseC_01244).
(3) L-Aspartate 4-semialdehyde <=> L-Homoserine. L-Homoserine + NAD+ <=> L-Aspartate 4-semialdehyde + NADH + H+ (R01773, EC 1.1.1.3). Catalysed by homoserine dehydrogenase: SeseC_01400. Alternatively: L-Homoserine + NADP+ <=> L-Aspartate 4-semialdehyde + NADPH + H+ (R01775, EC 1.1.1.3). Catalysed by homoserine dehydrogenase: SeseC_01400.
(4) L-Homoserine <=> O-Phospho-L-homoserine. ATP + L-Homoserine <=> ADP + O-Phospho-L-homoserine (R01771, EC 2.7.1.39). Catalysed by homoserine kinase: thrB (SeseC_01399).
(5) O-Phospho-L-homoserine <=> L-Threonine. O-Phospho-L-homoserine + H2O <=> L-Threonine + Orthophosphate (R01466, EC 4.2.3.1). Catalysed by threonine synthase: thrC (SeseC_00056).

Reaction sequence 7:
(1) UDP <=> dUDP. Reaction R02018 (nrdA, nrdB), as in step 7 of reaction sequence 4.
(2) dUDP <=> dUTP. Reaction R02331 (ndk), as in step 8 of reaction sequence 4.
(3) dUTP <=> dUMP. dUTP + H2O <=> dUMP + Diphosphate (R02100, EC 3.6.1.23). Catalysed by dUTP diphosphatase: dut (SeseC_00262).
(4) dUMP <=> dTMP. dUMP + 5,10-Methylenetetrahydrofolate <=> Dihydrofolate + dTMP (R02101, EC 2.1.1.45). Catalysed by thymidylate synthase: thyA (SeseC_01420).
(5) dTMP <=> dTDP. ATP + dTMP <=> ADP + dTDP (R02094, EC 2.7.4.9). Catalysed by dTMP kinase: tmk (SeseC_02157).
(6) dTDP <=> dTTP. ATP + dTDP <=> ADP + dTTP (R02093, EC 2.7.4.6). Catalysed by nucleoside-diphosphate kinase: ndk.

Reaction sequence 8:
(1) IMP <=> Xanthosine 5'-phosphate. IMP + NAD+ + H2O <=> Xanthosine 5'-phosphate + NADH + H+ (R01130, EC 1.1.1.205). Catalysed by IMP dehydrogenase: guaB (SeseC_02601).
(2) Xanthosine 5'-phosphate <=> GMP. ATP + Xanthosine 5'-phosphate + Ammonia <=> AMP + Diphosphate + GMP (R01230, EC 6.3.5.2). Catalysed by GMP synthase (glutamine-hydrolysing): guaA (SeseC_01336). Alternatively: ATP + Xanthosine 5'-phosphate + L-Glutamine + H2O <=> AMP + Diphosphate + GMP + L-Glutamate (R01231, EC 6.3.5.2). Catalysed by GMP synthase (glutamine-hydrolysing): guaA.
(3) GMP <=> GDP. ATP + GMP <=> ADP + GDP (R00332, EC 2.7.4.8). Catalysed by guanylate kinase: SeseC_02093.
(4) GDP <=> GTP. ATP + GDP <=> ADP + GTP (R00330, EC 2.7.4.6). Catalysed by nucleoside-diphosphate kinase: ndk.

Reaction sequence 9:
(1) UMP <=> UDP. ATP + UMP <=> ADP + UDP (R00158, EC 2.7.4.22). Catalysed by uridylate kinase: pyrH (SeseC_01955).
(2) UDP <=> UTP. ATP + UDP <=> ADP + UTP (R00156, EC 2.7.4.6). Catalysed by nucleoside-diphosphate kinase: ndk.
(3) UTP <=> CTP. ATP + UTP + Ammonia <=> ADP + Orthophosphate + CTP (R00571, EC 6.3.4.2). Catalysed by CTP synthase: pyrG (SeseC_02321). Alternatively: ATP + UTP + L-Glutamine + H2O <=> ADP + Orthophosphate + CTP + L-Glutamate (R00573, EC 6.3.4.2). Catalysed by CTP synthase: pyrG.
(4) CTP <=> CDP. ATP + CDP <=> ADP + CTP (R00570, EC 2.7.4.6). Catalysed by nucleoside-diphosphate kinase: ndk.

Reaction sequence 10:
(1) D-Fructose 6-phosphate + D-Glyceraldehyde 3-phosphate <=> D-Erythrose 4-phosphate + D-Xylulose 5-phosphate (R01067, EC 2.2.1.1). Catalysed by transketolase: tktA (SeseC_00135), dxs (SeseC_00137), tktA (SeseC_02141).
(2) D-Erythrose 4-phosphate + D-Fructose 6-phosphate <=> Sedoheptulose 7-phosphate + D-Glyceraldehyde 3-phosphate. Sedoheptulose 7-phosphate + D-Glyceraldehyde 3-phosphate <=> D-Erythrose 4-phosphate + D-Fructose 6-phosphate (R08575, EC 2.2.1.2). Catalysed by transaldolase: talA (SeseC_02144), fsaA (SeseC_02454).
(3) Sedoheptulose 7-phosphate + D-Glyceraldehyde 3-phosphate <=> D-Ribose 5-phosphate + D-Xylulose 5-phosphate (R01641, EC 2.2.1.1). Catalysed by transketolase: tktA, dxs.
(4) D-Xylulose 5-phosphate <=> D-Ribulose 5-phosphate. D-Ribulose 5-phosphate <=> D-Xylulose 5-phosphate (R01529, EC 5.1.3.1). Catalysed by ribulose-phosphate 3-epimerase: rpe (SeseC_00313).
(5) D-Ribulose 5-phosphate <=> D-Ribose 5-phosphate. D-Ribose 5-phosphate <=> D-Ribulose 5-phosphate (R01056, EC 5.3.1.6). Catalysed by ribose 5-phosphate isomerase A: rpiA (SeseC_01523).

Reaction sequence 11:
(1) Ascorbate <=> L-Ascorbate 6-phosphate. Protein N(pi)-phospho-L-histidine + Ascorbate <=> Protein histidine + L-Ascorbate 6-phosphate (R07671, EC 2.7.1.194). Catalysed by ascorbate PTS system EIIA or EIIAB component: bglG (SeseC_00132), ulaC (SeseC_00188); ascorbate PTS system EIIB component: SeseC_00133, ulaB (SeseC_00186); ascorbate PTS system EIIC component: SeseC_00134, ulaA (SeseC_00185).
(2) L-Ascorbate 6-phosphate <=> 3-Dehydro-L-gulonate 6-phosphate. L-Ascorbate 6-phosphate + H2O <=> 3-Dehydro-L-gulonate 6-phosphate (R07677, EC 3.1.1.-). Catalysed by L-ascorbate 6-phosphate lactonase: ulaG (SeseC_00194).
(3) 3-Dehydro-L-gulonate 6-phosphate <=> L-Xylulose 5-phosphate. 3-Dehydro-L-gulonate 6-phosphate + H+ <=> L-Xylulose 5-phosphate + CO2 (R07125, EC 4.1.1.85). Catalysed by 3-dehydro-L-gulonate-6-phosphate decarboxylase: ulaD (SeseC_00189).
(4) L-Xylulose 5-phosphate <=> L-Ribulose 5-phosphate. L-Ribulose 5-phosphate <=> L-Xylulose 5-phosphate (R03244, EC 5.1.3.22). Catalysed by L-ribulose-5-phosphate 3-epimerase: ulaE (SeseC_00190).
(5) L-Ribulose 5-phosphate <=> D-Xylulose 5-phosphate (R05850, EC 5.1.3.4). Catalysed by L-ribulose-5-phosphate 4-epimerase: ulaF (SeseC_00191).

Reaction sequence 12:
(1) IMP <=> N6-(1,2-Dicarboxyethyl)-AMP. GTP + IMP + L-Aspartate <=> GDP + Orthophosphate + N6-(1,2-Dicarboxyethyl)-AMP (R01135, EC 6.3.4.4). Catalysed by adenylosuccinate synthase: purA (SeseC_02463).
(2) N6-(1,2-Dicarboxyethyl)-AMP <=> AMP. N6-(1,2-Dicarboxyethyl)-AMP <=> Fumarate + AMP (R01083, EC 4.3.2.2). Catalysed by adenylosuccinate lyase: purB.
(3) AMP <=> ADP. ATP + AMP <=> 2 ADP (R00127, EC 2.7.4.3). Catalysed by adenylate kinase: adk (SeseC_00081).
(4) ADP <=> ATP. ATP + NDP <=> ADP + Nucleoside triphosphate (R00331, EC 2.7.4.6). Catalysed by nucleoside-diphosphate kinase: ndk.

Reaction sequence 13:
(1) Tetrahydrofolate <=> 5,10-Methylenetetrahydrofolate. 5,10-Methylenetetrahydrofolate + Glycine + H2O <=> Tetrahydrofolate + L-Serine (R00945, EC 2.1.2.1). Catalysed by glycine hydroxymethyltransferase: glyA (SeseC_01353).
(2) 5,10-Methylenetetrahydrofolate <=> 5,10-Methenyltetrahydrofolate. 5,10-Methylenetetrahydrofolate + NADP+ <=> 5,10-Methenyltetrahydrofolate + NADPH (R01220, EC 1.5.1.5). Catalysed by methylenetetrahydrofolate dehydrogenase (NADP+) / methenyltetrahydrofolate cyclohydrolase: folD (SeseC_00742).
(3) 5,10-Methenyltetrahydrofolate <=> 10-Formyltetrahydrofolate. 5,10-Methenyltetrahydrofolate + H2O <=> 10-Formyltetrahydrofolate + H+ (R01655, EC 3.5.4.9). Catalysed by methylenetetrahydrofolate dehydrogenase (NADP+) / methenyltetrahydrofolate cyclohydrolase: folD.
(4) 10-Formyltetrahydrofolate <=> Tetrahydrofolate. Tetrahydrofolate + Formate + ATP <=> ADP + Orthophosphate + 10-Formyltetrahydrofolate (R00943, EC 6.3.4.3). Catalysed by formate--tetrahydrofolate ligase: fhs (SeseC_01241).

Reaction sequence 14:
(1) Pantothenate <=> D-4'-Phosphopantothenate. ATP + Pantothenate <=> ADP + D-4'-Phosphopantothenate (R03018, EC 2.7.1.33). Catalysed by type I pantothenate kinase: coaA (SeseC_01227).
(2) D-4'-Phosphopantothenate <=> (R)-4'-Phosphopantothenoyl-L-cysteine. CTP + D-4'-Phosphopantothenate + L-Cysteine <=> CMP + Diphosphate + (R)-4'-Phosphopantothenoyl-L-cysteine (R04231, EC 6.3.2.5). Catalysed by phosphopantothenate---cysteine ligase (CTP): coaB (SeseC_01240).
(3) (R)-4'-Phosphopantothenoyl-L-cysteine <=> Pantetheine 4'-phosphate. (R)-4'-Phosphopantothenoyl-L-cysteine <=> Pantetheine 4'-phosphate + CO2 (R03269, EC 4.1.1.36). Catalysed by phosphopantothenoylcysteine decarboxylase: coaC (SeseC_01239).
(4) Pantetheine 4'-phosphate <=> Dephospho-CoA. ATP + Pantetheine 4'-phosphate <=> Diphosphate + Dephospho-CoA (R03035, EC 2.7.7.3). Catalysed by pantetheine-phosphate adenylyltransferase: coaD (SeseC_00698).
(5) Dephospho-CoA <=> CoA. ATP + Dephospho-CoA <=> ADP + CoA (R00130, EC 2.7.1.24). Catalysed by dephospho-CoA kinase: coaE (SeseC_01848).

Reaction sequence 15:
(1) D-Galactose <=> alpha-D-Galactose (R10619, EC 5.1.3.3). Catalysed by aldose 1-epimerase: galM (SeseC_02351).
(2) alpha-D-Galactose <=> alpha-D-Galactose 1-phosphate. ATP + alpha-D-Galactose <=> ADP + alpha-D-Galactose 1-phosphate (R01092, EC 2.7.1.6). Catalysed by galactokinase: galK (SeseC_02348).
(3) alpha-D-Galactose 1-phosphate + UDP-glucose <=> UDP-alpha-D-galactose + D-Glucose 1-phosphate. UDP-glucose + alpha-D-Galactose 1-phosphate <=> D-Glucose 1-phosphate + UDP-alpha-D-galactose (R00955, EC 2.7.7.12). Catalysed by UDPglucose--hexose-1-phosphate uridylyltransferase: galT (SeseC_02349).
(4) UDP-alpha-D-galactose <=> UDP-glucose. UDP-glucose <=> UDP-alpha-D-galactose (R00291, EC 5.1.3.2). Catalysed by UDP-glucose 4-epimerase: galE (SeseC_01134), galE (SeseC_02350).

Reaction sequence 16 (genes listed for only part of it):
(1) Acetyl-CoA <=> Malonyl-CoA. ATP + Acetyl-CoA + HCO3- <=> ADP + Orthophosphate + Malonyl-CoA (R00742, EC 6.4.1.2). Catalysed by acetyl-CoA carboxylase, biotin carboxylase subunit: accC (SeseC_00485); acetyl-CoA carboxylase carboxyl transferase subunit alpha: accA (SeseC_00487); acetyl-CoA carboxylase carboxyl transferase subunit beta: accD (SeseC_00486); acetyl-CoA carboxylase biotin carboxyl carrier protein: accB (SeseC_00483).
(2) Malonyl-CoA <=> Malonyl-[acyl-carrier protein]. Malonyl-CoA + Acyl-carrier protein <=> CoA + Malonyl-[acyl-carrier protein] (R01626, EC 2.3.1.39). Catalysed by [acyl-carrier-protein] S-malonyltransferase: fabD (SeseC_00480).
(3) From the substrate of step 1: Acetyl-CoA <=> Acetyl-[acyl-carrier protein]. Reaction R01624. No gene is listed for this step.
(4) Acetyl-[acyl-carrier protein] + Malonyl-[acyl-carrier protein] <=> Acetoacetyl-[acp]. Reaction R04355 (fabF), as in step 1 of reaction sequence 1.
Alternative to steps 3-4: Acetyl-CoA + Malonyl-[acyl-carrier protein] <=> Acetoacetyl-[acp]. Acetyl-CoA + Malonyl-[acyl-carrier protein] <=> Acetoacetyl-[acp] + CoA + CO2 (R10707, EC 2.3.1.180). Catalysed by 3-oxoacyl-[acyl-carrier-protein] synthase III: fabH (SeseC_00477).

Name of this pathway: Metabolic pathways - Streptococcus equi subsp. zooepidemicus ATCC 35246
KEGG pathway sezo01100
Class: Pathway map
